Thiamine metabolism in Saccharomyces cerevisiae S288C
Subsystem of Model Exported from COBRA Toolbox (hongzhonglu/yeast_GEM_multi_omics_analysis), a genome-scale metabolic model of Saccharomyces cerevisiae S288C. It holds 11 reactions and 7 genes.

reaction | equation | compartment | EC | gene rule | PMID
r_1032: thiamin diphosphatase | 2 H2O + TDP → H+ + 2 phosphate + thiamine | cytoplasm | - | PHO3 [YBR092C] | -
r_1033: thiamin phosphatase | H2O + TMP → phosphate + thiamine | cytoplasm | - | PHO3 [YBR092C] | -
r_1603: 4-amino-5-hydroxymethyl-2-methylpyrimidine synthetase | 5'-phosphoribosyl-5-aminoimidazole → 4-amino-5-hydroxymethyl-2-methylpyrimidine + glycolaldehyde + H+ + phosphate | cytoplasm | - | THI5 [YFL058W] | -
r_0561: hydroxymethylpyrimidine kinase (ATP) | 4-amino-5-hydroxymethyl-2-methylpyrimidine + ATP → 4-amino-2-methyl-5-phosphomethylpyrimidine + ADP + H+ | cytoplasm | - | THI20 [YOL055C] or THI21 [YPL258C] or THI22 [YPR121W] | -
r_0903: phosphomethylpyrimidine kinase | 4-amino-2-methyl-5-phosphomethylpyrimidine + ATP → 4-amino-2-methyl-5-diphosphomethylpyrimidine + ADP | cytoplasm | - | THI20 [YOL055C] or THI21 [YPL258C] or THI22 [YPR121W] | -
r_1036: thiamine-phosphate diphosphorylase | 4-amino-2-methyl-5-diphosphomethylpyrimidine + 4-methyl-5-(2-phosphonooxyethyl)thiazole + H+ → diphosphate + TMP | cytoplasm | - | THI6 [YPL214C] | -
r_2069: thiamine-phosphate kinase | ATP + TMP → ADP + TDP | cytoplasm | - | - | -
r_2065: thiaminase | H2O + thiamine → 4-amino-5-hydroxymethyl-2-methylpyrimidine + 5-(2-hydroxyethyl)-4-methylthiazole + H+ | cytoplasm | - | - | -
r_2070: thiazole phosphate synthesis (ribose 5-phosphate) | H+ + L-cysteine + L-glycine + O-acetyl-L-homoserine + ribose-5-phosphate → 4-methyl-5-(2-phosphonooxyethyl)thiazole + acetate + ammonium + CO2 + gamma-aminobutyrate + 3 H2O + pyruvate | cytoplasm | - | - | -
r_2071: thiazole phosphate synthesis (xylulose 5-phosphate) | D-xylulose 5-phosphate + H+ + L-cysteine + L-glycine + O-acetyl-L-homoserine → 4-methyl-5-(2-phosphonooxyethyl)thiazole + acetate + ammonium + CO2 + gamma-aminobutyrate + 3 H2O + pyruvate | cytoplasm | - | - | -
r_4173: L-cysteine:sulfur-acceptor sulfurtransferase | (sulfur carrier)-H + L-cysteine ⇌ L-alanine + (sulfur carrier)-SH | cytoplasm | - | NFS1 [YCL017C] | -

Genes: THI20, THI21, THI22, PHO3, THI6, THI5, NFS1